Mada106 (Talon-Jost/SynCom): UDP-alpha-D-glucose biosynthesis I
Organism: an organism or community that the file does not name
5 reactions and 2 genes.

1. alpha-D-Glucose 1-phosphate 1,6-phosphomutase (rxn00704_c0), EC 5.4.2.2, 2.7.5.1
   Glucose-1-phosphate <-> D-glucose-6-phosphate  (cytosol)
   Genes: gnl_DSMZ_unitig_0_quiver_consensus_2275765_2274350 or gnl_DSMZ_unitig_0_quiver_consensus_2343976_2345406

2. D-Ribose 1,5-phosphomutase (rxn00778_c0), EC 5.4.2.2, 2.7.5.1
   Ribose 1-phosphate <-> ribose-5-phosphate  (cytosol)
   Genes: gnl_DSMZ_unitig_0_quiver_consensus_2275765_2274350 or gnl_DSMZ_unitig_0_quiver_consensus_2343976_2345406

3. alpha-D-Hexose 1-phosphate 1,6-phosphomutase (rxn02379_c0), EC 5.4.2.2, 2.7.5.1
   alpha-D-Hexose 1-phosphate <-> alpha-D-Hexose 6-phosphate  (cytosol)
   Genes: gnl_DSMZ_unitig_0_quiver_consensus_2275765_2274350 or gnl_DSMZ_unitig_0_quiver_consensus_2343976_2345406

4. alpha-D-glucose 1,6-phosphomutase (rxn12204_c0), EC 5.4.2.2, 2.7.5.1
   Glucose-1-phosphate <-> beta-D-Glucose 6-phosphate  (cytosol)
   Genes: gnl_DSMZ_unitig_0_quiver_consensus_2275765_2274350 or gnl_DSMZ_unitig_0_quiver_consensus_2343976_2345406

5. D-Ribose 1,5-phosphomutase (rxn15115_c0), EC 5.4.2.2, 2.7.5.1
   Ribose 1-phosphate <-> alpha-D-Ribose 5-phosphate  (cytosol)
   Genes: gnl_DSMZ_unitig_0_quiver_consensus_2275765_2274350 or gnl_DSMZ_unitig_0_quiver_consensus_2343976_2345406